RNA degradation - Paenibacillus polymyxa SC2
KEGG pathway ppm03018
Organism: Paenibacillus polymyxa SC2 (Prokaryotes > Bacteria > Bacilli > Paenibacillus)
Projected from a reference pathway through KEGG orthologs, so not all of it need apply to this organism.
Class: Genetic Information Processing > Folding, sorting and degradation

[Genes]
* eno (PPSC2_00970): enolase [K01689; EC 4.2.1.11]
* pnp (PPSC2_10130): polynucleotide phosphorylase [K00962; EC 2.7.7.8]
* vacB (PPSC2_00980): ribonuclease R [K12573; EC 3.1.13.1]
* deaD1 (PPSC2_08980): DEAD/DEAH box helicase [K05592; EC 5.6.2.7]
* deaD3 (PPSC2_23520): RNA helicase [K05592; EC 5.6.2.7]
* deaD5 (PPSC2_25115): RNA helicase [K05592; EC 5.6.2.7]
* recQ (PPSC2_06760): ATP-dependent DNA helicase RecQ [K03654; EC 5.6.2.4]
* rho (PPSC2_00705): transcription termination factor Rho [K03628]
* cnpD4 (PPSC2_10255): ribonuclease [K18682; EC 3.1.-.-]
* rnj (PPSC2_03835): ribonuclease J [K12574; EC 3.1.-.-]
* ykqC (PPSC2_10175): ribonuclease J [K12574; EC 3.1.-.-]
* pfk (PPSC2_08950): 6-phosphofructokinase [K00850; EC 2.7.1.11]
* dnaK (PPSC2_17010): molecular chaperone DnaK [K04043]
* groEL (PPSC2_06125): molecular chaperone GroEL [K04077; EC 5.6.1.7]
* hfq (PPSC2_13960): RNA-binding protein Hfq [K03666]
* ppk (PPSC2_20415): polyphosphate kinase [K00937; EC 2.7.4.1]
* PPSC2_20255: DEAD/DEAH box helicase
